Reactions with no subsystem in Lactobacillus salivarius NIAS840
Subsystem of AGORA2 Lactobacillus salivarius NIAS840, a genome-scale metabolic model of Lactobacillus salivarius NIAS840, version 2.01. It holds 1 reaction.

reaction | equation | compartment | EC | gene rule | PMID
bio1 | 0.0030965 10-Formyltetrahydrofolate + 0.0030965 2-Demethylmenaquinone 8 + 0.0030965 5-Methyltetrahydrofolate + 0.0030965 acyl carrier protein + 0.025011 Peptidoglycan polymer (n subunits) + 0.0030965 Adenosylcobalamin + 0.42793 L-alanine + 0.0030965 S-Adenosyl-L-methionine + 0.2467 L-arginine + 0.20083 L-asparagine + 0.20083 L-aspartate + 40.1102 ATP + 0.0030965 calcium(2+) + 0.0030965 Chloride + 0.010648 cardiolipin (tetraoctadecanoyl, n-C18:0) + 0.010648 cardiolipin (14-methyl-hexadecanoyl, anteiso-C17) + 0.010648 cardiolipin (15-methyl-hexadecanoyl, iso-C17) + 0.0030965 Coenzyme A + 0.0030965 Co2+ + 0.084104 CTP + 0.0030965 Cu2+ + 0.076147 L-cysteine + 0.021472 dATP + 0.010575 dCTP + 0.010575 dGTP + DNA replication + 0.021472 dTTP + 0.0030965 Flavin adenine dinucleotide oxidized + 0.0030965 Fe2+ + 0.0030965 Fe3+ + 0.21909 L-glutamine + 0.21909 L-glutamate + 0.50987 Glycine + 0.001806 glycerol teichoic acid (n=45), linked, unsubstituted + 0.001806 glycerol teichoic acid (n=45), linked, D-ala substituted + 0.001806 glycerol teichoic acid (n=45), linked, glucose substituted + 0.0030965 Reduced glutathione + 0.13541 GTP + 35.5403 Water + 0.079264 L-histidine + 0.2418 L-isoleucine + 0.0030965 potassium + 0.37539 L-leucine + 0.28544 L-lysine + 0.1278 L-methionine + 0.0030965 magnesium + 0.0030965 Mn2+ + 0.0030965 Menaquinone 8 + 0.0030965 Nicotinamide adenine dinucleotide + 0.0030965 Nicotinamide adenine dinucleotide phosphate + 0.010648 phosphatidylethanolamine (dioctadecanoyl, n-C18:0) + 0.010648 Phosphatidylethanolamine (14-methyl-hexadecanoyl, anteiso-C17) + 0.010648 Phosphatidylethanolamine (15-methyl-hexadecanoyl, iso-C17) + 0.010648 Phosphatidylglycerol (dioctadecanoyl, n-C18:0) + 0.010648 Phosphatidylglycerol (14-methyl-hexadecanoyl, anteiso-C17) + 0.010648 Phosphatidylglycerol (15-methyl-hexadecanoyl, iso-C17) + 0.15452 L-phenylalanine + 0.0030965 Protoheme + 0.18435 L-proline + Protein biosynthesis + 0.0030965 Putrescine + 0.0030965 Pyridoxal 5-phosphate + 0.0030965 Ubiquinone-8 + 0.0030965 Riboflavin + RNA transcription + 0.17946 L-serine + 0.0030965 Siroheme + 0.0030965 sulfate + 0.0030965 Spermidine + 0.001885 minor teichoic acid (acetylgalactosamine glucose phosphate, n=30) + 0.001806 teichuronic acid (GlcA + GalNac, 45 repeating unit) + 0.0030965 5,6,7,8-Tetrahydrofolate + 0.0030965 Thiamine diphosphate + 0.21107 L-threonine + 0.047202 L-tryptophan + 0.12068 L-tyrosine + 0.025011 Undecaprenyl diphosphate + 0.001806 UDP-D-glucuronate + 0.090832 UTP + 0.35223 L-valine + 0.0030965 Zinc -> 0.025011 Peptidoglycan polymer (n-1 subunits) + 40 ADP + 0.0030965 apoprotein + Produced biomass + 0.0030965 Cobinamide + 0.0030965 5,6-Dimethylbenzimidazole + 40 proton + 39.9969 hydrogenphosphate + 0.48461 Diphosphate | cytoplasm | - | - | -